One subsystem of Path2Models BMID000000140709, a genome-scale metabolic model of Ochrobactrum anthropi (strain ATCC 49188 / DSM 6882 / NCTC 12168): 27 reactions and 31 genes.
The model assigns no subsystems; reactions are grouped by the KEGG pathway of their KEGG reaction, so a group may be only a fragment of its pathway. Arrows are two-way because the pipeline did not curate directions.

reaction | equation | compartment | EC | gene rule | PMID
L-aspartate:NADP+ oxidoreductase (deaminating) | H(+) + H(+) + Iminoaspartate + NADPH <=> L-aspartate(1-) + NADP(+) | intracellular | 1.4.1.21 | Oant_4396 or Oant_0430 | -
L-aspartate:NAD+ oxidoreductase (deaminating) | H(+) + H(+) + NADH(2-) + Iminoaspartate <=> L-aspartate(1-) + NAD(+) | intracellular | 1.4.1.21 | Oant_4396 or Oant_0430 | -
L-aspartate:oxygen oxidoreductase | H(+) + hydrogen peroxide + Iminoaspartate <=> dioxygen + L-aspartate(1-) | intracellular | 1.4.3.16 | Oant_0430 or Oant_4396 or MetaCyc_GJIT_436_MONOMER | -
2,5-dihydroxypyridine:oxygen 5,6-oxidoreductase | H(+) + N-formylmaleamate <=> dioxygen + pyridine-2,5-diol | intracellular | 1.13.11.9 | - | -
6-hydroxy-3-succinoylpyridine hydrolase | 2 H(+) + 2 NADH(2-) + dioxygen + 4-(6-hydroxypyridin-3-yl)-4-oxobutanoate <=> 4-oxobutanoate + H2O + 2 NAD(+) + pyridine-2,5-diol | intracellular | 1.14.13.163, 3.7.1.- | - | -
deamido-NAD+:ammonia ligase (AMP-forming) | H(+) + diphosphate(3-) + AMP + NAD(+) <=> NH4(+) + ATP + deamido-NAD(2-) | intracellular | 6.3.1.5, 6.3.5.1 | Oant_2097 or MetaCyc_GJIT_2134_MONOMER | -
Deamino-NAD+ nucleotidohydrolase | H2O + deamido-NAD(2-) <=> 2 H(+) + AMP + nicotinate beta-D-ribonucleotide | intracellular | 3.6.1.22, 3.6.1.9 | Oant_0019 | -
Nicotinate-nucleotide:pyrophosphate phosphoribosyltransferase (carboxylating) | 2 H(+) + 5-phosphoribosyl diphosphate + quinolinate(2-) <=> diphosphate(3-) + CO(2) + nicotinate beta-D-ribonucleotide | intracellular | 2.4.2.19 | Oant_0431 or MetaCyc_GJIT_437_MONOMER | -
Nicotinate D-ribonucleotide phosphohydrolase | nicotinate beta-D-ribonucleotide + H2O <=> beta-D-ribosylnicotinate + phosphate | intracellular | 3.1.3.5 | Oant_2341 | -
ATP:nicotinamide-nucleotide adenylyltransferase | H(+) + nicotinate beta-D-ribonucleotide + ATP <=> diphosphate(3-) + deamido-NAD(2-) | intracellular | 2.7.7.1, 2.7.7.18 | Oant_1057 or MetaCyc_GJIT_1073_MONOMER | -
Deamido-NAD+:L-glutamine amido-ligase (AMP-forming) | H2O + ATP + deamido-NAD(2-) + L-glutamine zwitterion <=> H(+) + diphosphate(3-) + AMP + NAD(+) + L-glutamate | intracellular | 6.3.1.5, 6.3.5.1 | Oant_2097 or MetaCyc_GJIT_2134_MONOMER | -
NAD+ phosphohydrolase | H2O + NAD(+) <=> 2 H(+) + AMP + beta-nicotinamide D-ribonucleotide | intracellular | 3.6.1.22, 3.6.1.9, 6.5.1.2 | Oant_0019 | -
ATP:nicotinamide-nucleotide adenylyltransferase | H(+) + ATP + beta-nicotinamide D-ribonucleotide <=> diphosphate(3-) + NAD(+) | intracellular | 2.7.7.1, 2.7.7.18 | Oant_1057 | -
ATP:NAD+ 2'-phosphotransferase | H(+) + NADP(+) + ADP <=> ATP + NAD(+) | intracellular | 2.7.1.23 | Oant_2250 or Oant_1384 or Oant_1385 or Oant_1386 or MetaCyc_GJIT_2291_MONOMER | -
NADPH:NAD+ oxidoreductase | NADPH + NAD(+) <=> NADH(2-) + NADP(+) | intracellular | 1.6.1.1, 1.6.1.2 | Oant_1384 or Oant_1385 or Oant_1386 or Oant_2250 or MetaCyc_GJIT_1410_MONOMER or MetaCyc_GJIT_1412_MONOMER | -
NADP+ 2'-phosphohydrolase | H2O + NADP(+) <=> NAD(+) + phosphate | intracellular | 3.1.3.- | MetaCyc_GJIT_2543_MONOMER | -
NAD nucleosidase, mitochondrial | H2O + NAD(+) <=> H(+) + nicotinamide + ADP-D-ribose | intracellular | 3.2.2.5, 3.2.2.6, 3.5.1.- | - | -
Nicotinamide amidohydrolase | H2O + nicotinamide <=> NH4(+) + nicotinate | intracellular | 3.5.1.19 | Oant_1709 or MetaCyc_GJIT_2848_MONOMER or MetaCyc_GJIT_4318_MONOMER or MetaCyc_GJIT_1317_MONOMER or MetaCyc_GJIT_2736_MONOMER or MetaCyc_GJIT_1737_MONOMER | -
Nicotinate D-ribonucleotide:diphosphate phosphoribosyltransferase | H(+) + nicotinate + 5-phosphoribosyl diphosphate <=> diphosphate(3-) + nicotinate beta-D-ribonucleotide | intracellular | 2.4.2.11 | Oant_0125 or MetaCyc_GJIT_127_MONOMER | -
Nicotinamide-D-ribonucleotide amidohydrolase | H2O + beta-nicotinamide D-ribonucleotide <=> NH4(+) + nicotinate beta-D-ribonucleotide | intracellular | 3.5.1.42 | - | -
maleamate amidohydrolase | H2O + maleamate <=> maleate(2-) + NH4(+) | intracellular | 3.5.1.107 | - | -
Maleate cis-trans-isomerase | fumarate(2-) <=> maleate(2-) | intracellular | 5.2.1.1 | - | -
N-ribosylnicotinamide ribohydrolase | H(+) + nicotinamide + beta-D-ribose <=> beta-nicotinamide D-riboside + H2O | intracellular | 3.2.2.1, 3.2.2.3 | Oant_4446 | -
Nicotinamide ribonucleotide phosphohydrolase | H2O + beta-nicotinamide D-ribonucleotide <=> beta-nicotinamide D-riboside + phosphate | intracellular | 3.1.3.5 | Oant_2341 or MetaCyc_GJIT_2384_MONOMER | -
Nicotinamide D-ribonucleotide phosphoribohydrolase | H2O + beta-nicotinamide D-ribonucleotide <=> H(+) + nicotinamide + D-ribose 5-phosphate | intracellular | 3.2.2.14 | - | -
glycerone phosphate:iminosuccinate alkyltransferase (cyclizing) | Iminoaspartate + glycerone phosphate <=> 2 H2O + quinolinate(2-) + phosphate | intracellular | 2.5.1.72 | Oant_0429 or MetaCyc_GJIT_435_MONOMER | -
N-formylmaleamic acid amidohydrolase | H2O + N-formylmaleamate <=> H(+) + formate + maleamate | intracellular | 3.5.1.106 | - | -

Subsystem: Nicotinate and nicotinamide metabolism